Starch and sucrose metabolism in Catonella morbi ATCC 51271
Subsystem of 592026.3 (emmamglass/ProbioticsAndWomensHealth), a genome-scale metabolic model of Catonella morbi ATCC 51271. It holds 14 reactions and 25 genes.
The model file names no subsystems; reactions are grouped by the subsystem or pathway that their identifiers have in BiGG, VMH, KEGG or MetaCyc, so a group may be only a fragment of its pathway.
Gene identifiers with a prefix, such as adc:FOC79_01985, appear to be sequence matches in KEGG and can belong to other species.

- Sucrose + H2O <=> ALPHA-D-GLUCOSE + FRUCTOSE in the cytosol. R06088 (EC 3.2.1.20, 3.2.1.26, 3.2.1.48), encoded by adc:FOC79_01985 or adc:FOC79_03245 or hor:Hore_19090.
- H2O + Trehalose 6-phosphate <=> ALPHA-D-GLUCOSE + 6-O-phosphonato-alpha-D-glucopyranose in the cytosol. Alpha,Alpha-Trehalose-6-Phosphate Phosphoglucohydrolase (EC 3.2.1.122), encoded by adc:FOC79_04155.
- H2O + Maltose <=> 2 ALPHA-D-GLUCOSE in the cytosol. maltose glucohydrolase (EC 3.2.1.20), encoded by hor:Hore_19090.
- ATP + FRUCTOSE <=> ADP + H+ + 6-O-phosphonato-beta-D-fructofuranose in the cytosol. Hexokinase (EC 2.7.1.1, 2.7.1.4), encoded by adc:FOC79_08125.
- Maltose + Protein N-pros-phosphohistidine <=> maltose-6-phosphate + Protein histidine in the cytosol. Protein-N(pai)-phosphohistidine:sugar N(pai)-phosphotransferase (EC 2.7.1.69), encoded by adc:FOC79_03795 or adc:FOC79_07790 or adc:FOC79_01535.
- Sucrose + Protein N-pros-phosphohistidine <=> 6-Phosphosucrose + Protein histidine in the cytosol. R06212 (EC 2.7.1.69), encoded by adc:FOC79_05990 or adc:FOC79_03250.
- 6-Phosphosucrose + H2O <=> D-glucose-6-phosphate + D-Fructose in the cytosol. Beta-Fructofuranosidase (EC 3.2.1.26), encoded by adc:FOC79_01985 or adc:FOC79_03245.
- TRHL + Protein N-pros-phosphohistidine <=> Trehalose 6-phosphate + Protein histidine in the cytosol. rxn11965 (EC 2.7.1.69), encoded by adc:FOC79_04150 or adc:FOC79_01535.
- Glucose-1-phosphate + ATP => ADPglucose + PPi in the cytosol. Adenosine Diphosphate Glucose Pyrophosphorylase (EC 2.7.7.27), encoded by adc:FOC79_07720 or adc:FOC79_07715 or spon:HME9304_00711.
- D-Glucoside + H2O <=> D-Glucose + ROH in the cytosol. D-Glucoside glucohydrolase (EC 3.2.1.21), encoded by noa:BKM31_32915 or now:GBF35_11770.
- CELB + H2O <=> 2 beta-D-Glucose in the cytosol. Cellobiose Glucohydrolase (EC 3.2.1.21), encoded by noa:BKM31_32915 or now:GBF35_11770.
- Amylose + Glucose-1-phosphate <=> Phosphate + Starch in the cytosol. 1,4-alpha-D-Glucan:orthophosphate alpha-D-glucosyltransferase (EC 2.4.1.1), encoded by adc:FOC79_01445 or pfu:PF1108 or srq:SR187_5610 or axl:AXY_17360 or adc:FOC79_07730 or adc:FOC79_06130 or adc:FOC79_01450.
- UDPglucuronate <=> UDPgalacturonate in the cytosol. UDP glucuronic epimerase (EC 5.1.3.6), encoded by deo:CAY53_10930.
- H+ + UDPglucuronate => UDP-xylose + CO2 in the cytosol. Udp-Glucuronate Decarboxylase (EC 4.1.1.35), encoded by pbv:AR543_01970.

Genes: adc:FOC79_01985, adc:FOC79_03245, hor:Hore_19090, adc:FOC79_03795, adc:FOC79_07790, adc:FOC79_01535, adc:FOC79_07720, adc:FOC79_07715, spon:HME9304_00711, noa:BKM31_32915, now:GBF35_11770, adc:FOC79_05990, adc:FOC79_03250, adc:FOC79_01445, pfu:PF1108, srq:SR187_5610, axl:AXY_17360, adc:FOC79_07730, adc:FOC79_06130, adc:FOC79_01450, deo:CAY53_10930, adc:FOC79_04150, adc:FOC79_08125, adc:FOC79_04155, pbv:AR543_01970